Ubiquinone and other terpenoid-quinone biosynthesis in an organism or community that the file does not name
Subsystem of TBE6-bin-03 (celawson87/reverseEcology), a genome-scale metabolic model of an organism or community that the file does not name. It holds 4 reactions and 5 genes.
The model file names no subsystems; reactions are grouped by the subsystem or pathway that their identifiers have in BiGG, VMH, KEGG or MetaCyc, so a group may be only a fragment of its pathway.

1. solanesyl-diphosphate:4-hydroxybenzoate nonaprenyltransferase (rxn05034_c), EC 2.5.1.39
   4-Hydroxybenzoate + Solanesyl diphosphate <=> PPi + H+ + Nonaprenyl-4-hydroxybenzoate  (cytosol)
   Genes: TBE6-bin-03_CDS_1530

2. L-Tyrosine:2-oxoglutarate aminotransferase (rxn00527_c), EC 2.6.1.1, 2.6.1.5, 2.6.1.57
   2-Oxoglutarate + L-Tyrosine <=> L-Glutamate + p-hydroxyphenylpyruvate  (cytosol)
   Genes: TBE6-bin-03_CDS_1991 or (TBE6-bin-03_CDS_1931 and TBE6-bin-03_CDS_1863)

3. all trans octaprenyl diphosphate 4 hydroxybenzoate 3 octaprenyltransferase (rxn03893_c), EC 2.5.1.-, 2.5.1.39
   4-Hydroxybenzoate + Farnesylfarnesylgeraniol => PPi + H+ + 3-Octaprenyl-4-hydroxybenzoate  (cytosol)
   Genes: TBE6-bin-03_CDS_1530

4. rxn03394 (rxn03394_c), EC 1.14.13.-
   NADPH + O2 + H+ + 2-Octaprenylphenol => H2O + NADP + 2-Octaprenyl-6-hydroxyphenol  (cytosol)
   Genes: TBE6-bin-03_CDS_2345

Genes: TBE6-bin-03_CDS_1530, TBE6-bin-03_CDS_1991, TBE6-bin-03_CDS_1931, TBE6-bin-03_CDS_1863, TBE6-bin-03_CDS_2345